One subsystem of Path2Models BMID000000142532, a genome-scale metabolic model of Desulfobacula toluolica (strain DSM 7467 / Tol2): 7 reactions and 8 genes.
The model assigns no subsystems; reactions are grouped by the KEGG pathway of their KEGG reaction, so a group may be only a fragment of its pathway. Arrows are two-way because the pipeline did not curate directions.

reaction | equation | compartment | EC | gene rule | PMID
alpha-D-Glucose 6-phosphate ketol-isomerase | beta-D-fructofuranose 6-phosphate(2-) <-> alpha-D-glucose 6-phosphate(2-) | intracellular | 5.3.1.9 | TOL2_C21650 | -
alpha-D-Glucose 1-phosphate 1,6-phosphomutase | alpha-D-glucose 6-phosphate(2-) <-> alpha-D-glucose 1-phosphate(2-) | intracellular | 5.4.2.10, 5.4.2.2, 5.4.2.5, 5.4.2.6, 5.4.2.8 | TOL2_C03070 | -
UTP:alpha-D-glucose-1-phosphate uridylyltransferase | H(+) + diphosphate(3-) + UDP-D-glucose(2-) <-> H(+) + UTP (3-) + alpha-D-glucose 1-phosphate(2-) | intracellular | 2.7.7.9 | TOL2_C05520 | -
1,4-alpha-D-Glucan:orthophosphate alpha-D-glucosyltransferase | linear maltodextrin + alpha-D-glucose 1-phosphate(2-) <-> starch + phosphate | intracellular | 2.4.1.1 | TOL2_C24750 or TOL2_C24800 | -
1,4-alpha-D-Glucan:1,4-alpha-D-glucan 6-alpha-D-(1,4-alpha-D-glucano)-transferase | linear maltodextrin <-> starch | intracellular | 2.4.1.18 | TOL2_C24780 | -
UDP-glucuronate 4-epimerase | UDP-alpha-D-galacturonate <-> UDP-alpha-D-glucuronate(3-) | intracellular | 5.1.3.6 | TOL2_C23400 | -
ADP-glucose:1,4-alpha-D-glucan 4-alpha-D-glucosyltransferase | linear maltodextrin + ADP <-> ADP-D-glucose + linear maltodextrin | intracellular | 2.4.1.21 | TOL2_C24790 | -

Subsystem: Starch and sucrose metabolism